Cardiolipin Biosynthesis CL(10:0/13:0/17:0/24:0) (SMP0177071, PW178763)

Organism: Homo sapiens
Category: Metabolite Pathway / Metabolic

Summary
Cardiolipin (CL) is an important component of the inner mitochondrial membrane where it constitutes about 20% of the total lipid composition. It is essential for the optimal function of numerous enzymes that are involved in mitochondrial energy metabolism (Wikipedia). Cardiolipin biosynthesis occurs mainly in the mitochondria, but there also exists an alternative synthesis route for CDP-diacylglycerol that takes place in the endoplasmic reticulum. This second route may supplement this pathway. All membrane-localized enzymes are coloured dark green in the image. First, dihydroxyacetone phosphate (or glycerone phosphate) from glycolysis is used by the cytosolic enzyme glycerol-3-phosphate dehydrogenase [NAD(+)] to synthesize sn-glycerol 3-phosphate. Second, the mitochondrial outer membrane enzyme glycerol-3-phosphate acyltransferase esterifies an acyl-group to the sn-1 position of sn-glycerol 3-phosphate to form 1-acyl-sn-glycerol 3-phosphate (lysophosphatidic acid or LPA). Third, the enzyme 1-acyl-sn-glycerol-3-phosphate acyltransferase converts LPA into phosphatidic acid (PA or 1,2-diacyl-sn-glycerol 3-phosphate) by esterifying an acyl-group to the sn-2 position of the glycerol backbone. PA is then transferred to the inner mitochondrial membrane to continue cardiolipin synthesis. Fourth, magnesium-dependent phosphatidate cytidylyltransferase catalyzes the conversion of PA into CDP-diacylglycerol. Fifth, CDP-diacylglycerol--glycerol-3-phosphate 3-phosphatidyltransferase synthesizes phosphatidylglycerophosphate (PGP). Sixth, phosphatidylglycerophosphatase and protein-tyrosine phosphatase dephosphorylates PGP to form phosphatidylglycerol (PG). Last, cardiolipin synthase catalyzes the synthesis of cardiolipin by transferring a phosphatidyl group from a second CDP-diacylglycerol to PG. It requires a divalent metal cation cofactor.

Reactions among these elements
1. Dihydroxyacetone phosphate + NADH => Glycerol 3-phosphate + NAD; catalysed by Glycerol-3-phosphate dehydrogenase [NAD(+)], cytoplasmic (GPD1)
2. Decanoyl-CoA + Glycerol 3-phosphate => Coenzyme A + LysoPA(10:0/0:0); catalysed by Glycerol-3-phosphate acyltransferase (GPAM), glycerol-3-phosphate acyltransferase
3. LysoPA(10:0/0:0) + Tridecanoyl-CoA => Coenzyme A + PA(10:0/13:0); catalysed by 1-Acyl-sn-glycerol-3-phosphate acyltransferase epsilon

Proteins
Glycerol-3-phosphate dehydrogenase [NAD(+)], cytoplasmic (GPD1, P21695); 1-Acyl-sn-glycerol-3-phosphate acyltransferase epsilon (AGPAT5, Q9NUQ2); Phosphatidate cytidylyltransferase 2 (CDS2, O95674); CDP-diacylglycerol--glycerol-3-phosphate 3-phosphatidyltransferase, mitochondrial (PGS1, Q32NB8); Phosphatidylglycerophosphatase and protein-tyrosine phosphatase 1 (PTPMT1, Q8WUK0); Glycerol-3-phosphate acyltransferase

Genes in the diagram
GPAM

Metabolites
Coenzyme A; Cytidine monophosphate; Cytidine triphosphate; Decanoyl-CoA; Dihydroxyacetone phosphate; Glycerol 3-phosphate; Hydrogen Ion; LysoPA(10:0/0:0); NAD; NADH; PA(10:0/13:0); PG(16:0/16:0); Phosphate; Pyrophosphate; Tridecanoyl-CoA; Water

References
PMID 16678169, PMID 21173190, PMID 22409430, PMID 18238778, PMID 16460752, PMID 24549054, PMID 7772607, PMID 14702039, PMID 17974005